RNA degradation - Ruminococcus sp. FMB-CY1
KEGG pathway ruc03018
Organism: Ruminococcus sp. FMB-CY1 (Prokaryotes > Bacteria > Clostridia > Ruminococcus)
Derived from the reference map by orthology, which does not show that the pathway is active here.
Only part of this genome's gene assignments is listed here.
Class: Genetic Information Processing > Folding, sorting and degradation

## Genes
  pfkA (LCN94_03805): 6-phosphofructokinase 1 [K00850; EC 2.7.1.11]
  eno (LCN94_03055): enolase 1/2/3 [K01689; EC 4.2.1.11]
  eno (LCN94_07715): enolase 1/2/3 [K01689; EC 4.2.1.11]
  recQ (LCN94_05380): ATP-dependent DNA helicase RecQ [K03654; EC 5.6.2.4]
  dnaK (LCN94_00885): molecular chaperone DnaK [K04043]
  groL (LCN94_04300): chaperonin GroEL [K04077; EC 5.6.1.7]
  rny (LCN94_02200): ribonucrease Y [K18682; EC 3.1.-.-]
